Secondary Metabolites: Threonine Biosynthesis from Aspartate (PW475750)

Organism: Escherichia coli str. K-12 substr. DH10B
Category: Metabolic
Propagated by homology from PW000976

Summary:
The biosynthesis of threonine starts with L-aspartic acid being phosphorylated by an ATP driven Aspartate kinase resulting in an a release of an ADP and an L-aspartyl-4-phosphate. This compound interacts with a hydrogen ion through an NADPH driven aspartate semialdehyde dehydrogenase resulting in the release of a phosphate, an NADP and a L-aspartate-semialdehyde.The latter compound interacts with a hydrogen ion through a NADPH driven aspartate kinase / homoserine dehydrogenase resulting in the release of an NADP and a L-homoserine. L-homoserine is phosphorylated through an ATP driven homoserine kinase resulting in the release of an ADP, a hydrogen ion and a O-phosphohomoserine. The latter compound then interacts with a water molecule threonine synthase resulting in the release of a phosphate and an L-threonine.